EMBL GEMs Clostridium tyrobutyricum KCTC 5387: Transport, Outer Membrane Porin
Organism: Clostridium tyrobutyricum KCTC 5387
58 reactions and 1 gene.
The model file names no subsystems; reactions are grouped by the subsystem or pathway that their identifiers have in BiGG, VMH, KEGG or MetaCyc, so a group may be only a fragment of its pathway.

1. 3 hydroxyphenylacetic acid transport via diffusion extracellular to periplasm (3hoxpactex)
   3 Hydroxyphenylacetic acid [extracellular space] <-> 3 Hydroxyphenylacetic acid [periplasm]

2. LalaDgluMdap (tripeptide) transport via diffusion (extracellular to periplasm) (3PEPTtex)
   L-alanine-D-glutamate-meso-2,6-diaminoheptanedioate [extracellular space] <-> L-alanine-D-glutamate-meso-2,6-diaminoheptanedioate [periplasm]

3. LalaDgluMdapDala (pentapeptide) transport via diffusion (extracellular to periplasm) (4PEPTtex)
   L-alanine-D-glutamate-meso-2,6-diaminoheptanedioate-D-alanine [extracellular space] <-> L-alanine-D-glutamate-meso-2,6-diaminoheptanedioate-D-alanine [periplasm]

4. 5-Dehydro-D-gluconate transport via diffusion (extracellular to periplasm) (5DGLCNtex)
   5-Dehydro-D-gluconate [extracellular space] <-> 5-Dehydro-D-gluconate [periplasm]

5. Acetoacetate transport via diffusion (extracellular to periplasm) (ACACtex)
   Acetoacetate [extracellular space] <-> Acetoacetate [periplasm]

6. Acetate transport via diffusion (extracellular to periplasm) (ACtex)
   Acetate [extracellular space] <-> Acetate [periplasm]
   Genes: CTK_RS00385

7. Adenine transport via diffusion (extracellular to periplasm) (ADEtex)
   Adenine [extracellular space] <-> Adenine [periplasm]

8. Agmatine transport via diffusion (extracellular to periplasm) (AGMtex)
   Agmatine [extracellular space] <-> Agmatine [periplasm]

9. GlcNAc-anhMurNAc transport via diffusion (extracellular to periplasm) (ANHGMtex)
   N-Acetyl-D-glucosamine(anhydrous)N-Acetylmuramic acid [extracellular space] <-> N-Acetyl-D-glucosamine(anhydrous)N-Acetylmuramic acid [periplasm]

10. Arsenite transport via diffusion (extracellular to periplasm) (ASO3tex)
   Arsenite [extracellular space] <-> Arsenite [periplasm]

11. Butyrate transport via diffusion (extracellular to periplasm) (BUTtex)
   Butyrate (n-C4:0) [extracellular space] <-> Butyrate (n-C4:0) [periplasm]
   Genes: CTK_RS00385

12. Calcium (Ca+2) transport via diffusion (extracellular to periplasm) (CA2tex), EC 3.6.3.8
   Calcium [extracellular space] <-> Calcium [periplasm]
   Genes: CTK_RS00385

13. Cadmium (Cd+2) transport via diffusion (extracellular to periplasm) (CD2tex)
   Cadmium [extracellular space] <-> Cadmium [periplasm]
   Genes: CTK_RS00385

14. Chloride (Cl-1) transport via diffusion (extracellular to periplasm) (CLtex)
   Chloride [extracellular space] <-> Chloride [periplasm]
   Genes: CTK_RS00385

15. CO2 transport via diffusion (extracellular to periplasm) (CO2tex)
   CO2 [extracellular space] <-> CO2 [periplasm]
   Genes: CTK_RS00385

16. Cobalt (Co+2) transport via diffusion (extracellular to periplasm) (COBALT2tex)
   Co2+ [extracellular space] <-> Co2+ [periplasm]
   Genes: CTK_RS00385

17. Copper (Cu+2) transport via diffusion (extracellular to periplasm) (CU2tex)
   Cu2+ [extracellular space] <-> Cu2+ [periplasm]
   Genes: CTK_RS00385

18. D-Alanine transport via diffusion (extracellular to periplasm) (DALAtex)
   D-Alanine [extracellular space] <-> D-Alanine [periplasm]

19. Ethanesulfonate transport via diffusion (extracellular to periplasm) (ETHSO3tex)
   Ethanesulfonate [extracellular space] <-> Ethanesulfonate [periplasm]
   Genes: CTK_RS00385

20. Ethanol transport via diffusion (extracellular to periplasm) (ETOHtex)
   Ethanol [extracellular space] <-> Ethanol [periplasm]
   Genes: CTK_RS00385

21. Iron (II) transport via diffusion (extracellular to periplasm) (FE2tex)
   Fe2+ [extracellular space] <-> Fe2+ [periplasm]
   Genes: CTK_RS00385

22. Iron (III) transport via diffusion (extracellular to periplasm) (FE3tex)
   Fe3+ [extracellular space] <-> Fe3+ [periplasm]
   Genes: CTK_RS00385

23. Formate transport via diffusion (extracellular to periplasm) (FORtex)
   Formate [extracellular space] <-> Formate [periplasm]
   Genes: CTK_RS00385

24. Glycerophoglycerol transport via diffusion (extracellular to periplasm) (G3PGtex)
   Glycerophosphoglycerol [extracellular space] <-> Glycerophosphoglycerol [periplasm]

25. D-glucuronat transport via diffusion (extracellular to periplasm) (GLCURtex)
   D-Glucuronate [extracellular space] <-> D-Glucuronate [periplasm]
   Genes: CTK_RS00385

26. Glycerol-3-phosphate transport via diffusion (extracellular to periplasm) (GLYC3Ptex)
   Glycerol 3-phosphate [extracellular space] <-> Glycerol 3-phosphate [periplasm]

27. Glycerol transport via diffusion (extracellular to periplasm) (GLYCtex)
   Glycerol [extracellular space] <-> Glycerol [periplasm]
   Genes: CTK_RS00385

28. H2O transport via diffusion (extracellular to periplasm) (H2Otex)
   H2O [extracellular space] <-> H2O [periplasm]
   Genes: CTK_RS00385 (can also be spontaneous)

29. L-histidine transport via diffusion (extracellular to periplasm) (HIStex)
   L-Histidine [extracellular space] <-> L-Histidine [periplasm]

30. Proton transport via diffusion (extracellular to periplasm) (Htex)
   H+ [extracellular space] <-> H+ [periplasm]
   Genes: CTK_RS00385

31. Hypoxanthine transport via diffusion (extracellular to periplasm) (HYXNtex)
   Hypoxanthine [extracellular space] <-> Hypoxanthine [periplasm]
   Genes: CTK_RS00385

32. L-isoleucine transport via diffusion (extracellular to periplasm) (ILEtex)
   L-Isoleucine [extracellular space] <-> L-Isoleucine [periplasm]
   Genes: CTK_RS00385

33. Inositol transport via diffusion (extracellular to periplasm) (INSTtex)
   Myo-Inositol [extracellular space] <-> Myo-Inositol [periplasm]

34. L-leucine transport via diffusion (extracellular to periplasm) (LEUtex)
   L-Leucine [extracellular space] <-> L-Leucine [periplasm]
   Genes: CTK_RS00385

35. L-lysine transport via diffusion (extracellular to periplasm) (LYStex)
   L-Lysine [extracellular space] <-> L-Lysine [periplasm]
   Genes: CTK_RS00385

36. Melibiose transport via diffusion (extracellular to periplasm) (MELIBtex)
   Melibiose [extracellular space] <-> Melibiose [periplasm]

37. Methanol transport via diffusion (extracellular to periplasm) (MEOHtex)
   Methanol [extracellular space] <-> Methanol [periplasm]
   Genes: CTK_RS00385

38. Magnesium (Mg+2) transport via diffusion (extracellular to periplasm) (MG2tex)
   Magnesium [extracellular space] <-> Magnesium [periplasm]
   Genes: CTK_RS00385

39. Manganese (Mn+2) transport via diffusion (extracellular to periplasm) (MNtex)
   Mn2+ [extracellular space] <-> Mn2+ [periplasm]
   Genes: CTK_RS00385

40. Molybdate transport via diffusion (extracellular to periplasm) (MOBDtex)
   Molybdate [extracellular space] <-> Molybdate [periplasm]
   Genes: CTK_RS00385

41. Methanesulfonate transport via diffusion (extracellular to periplasm) (MSO3tex)
   Methanesulfonate [extracellular space] <-> Methanesulfonate [periplasm]
   Genes: CTK_RS00385

42. Sodium transport via diffusion (extracellular to periplasm) (NAtex)
   Sodium [extracellular space] <-> Sodium [periplasm]
   Genes: CTK_RS00385

43. Ammonia transport via diffusion (extracellular to periplasm) (NH4tex)
   Ammonium [extracellular space] <-> Ammonium [periplasm]
   Genes: CTK_RS00385 (can also be spontaneous)

44. Nickel transport via diffusion (extracellular to periplasm) (NI2tex)
   Nickel [extracellular space] <-> Nickel [periplasm]
   Genes: CTK_RS00385

45. Nitrite transport via diffusion (extracellular to periplasm) (NO2tex)
   Nitrite [extracellular space] <-> Nitrite [periplasm]
   Genes: CTK_RS00385

46. Nitrate transport via diffusion (extracellular to periplasm) (NO3tex)
   Nitrate [extracellular space] <-> Nitrate [periplasm]
   Genes: CTK_RS00385

47. Ornithine transport via diffusion (extracellular to periplasm) (ORNtex)
   Ornithine [extracellular space] <-> Ornithine [periplasm]

48. Phosphate transport via diffusion (extracellular to periplasm) (PItex)
   Phosphate [extracellular space] <-> Phosphate [periplasm]
   Genes: CTK_RS00385

49. Propionate transport via diffusion (PPAtex)
   Propionate (n-C3:0) [extracellular space] <-> Propionate (n-C3:0) [periplasm]
   Genes: CTK_RS00385

50. Phosphonate transport via diffusion (extracellular to periplasm) (PPTtex)
   Phosphonate [extracellular space] <-> Phosphonate [periplasm]

51. Pyruvate transport via diffusion (extracellular to periplasm) (PYRtex)
   Pyruvate [extracellular space] <-> Pyruvate [periplasm]
   Genes: CTK_RS00385

52. Ribose transport via diffusion (extracellular to periplasm) (RIBtex)
   D-Ribose [extracellular space] <-> D-Ribose [periplasm]

53. Sulfite transport via diffusion (extracellular to periplasm) (SO3tex)
   Sulfite [extracellular space] <-> Sulfite [periplasm]
   Genes: CTK_RS00385

54. Sulfate transport via diffusion (extracellular to periplasm) (SO4tex)
   Sulfate [extracellular space] <-> Sulfate [periplasm]
   Genes: CTK_RS00385

55. Thiosulfate transport via diffusion (extracellular to periplasm) (TSULtex)
   Thiosulfate [extracellular space] <-> Thiosulfate [periplasm]
   Genes: CTK_RS00385

56. L-valine transport via diffusion (extracellular to periplasm) (VALtex)
   L-Valine [extracellular space] <-> L-Valine [periplasm]
   Genes: CTK_RS00385

57. L-xylulose transport via diffusion (extracellular to periplasm) (XYLUtex)
   L-Xylulose [extracellular space] <-> L-Xylulose [periplasm]

58. Zinc (Zn+2) transport via diffusion (extracellular to periplasm) (Zn2tex)
   Zinc [extracellular space] <-> Zinc [periplasm]
   Genes: CTK_RS00385